Cholesterol Metabolism in Homo sapiens
Subsystem of Homo sapiens (matthiaskoenig/cy3sbml), a genome-scale metabolic model of Homo sapiens. It holds 3 reactions and 2 genes.

1. Acetyl-CoA C-acetyltransferase (ACACT1r_copy1), EC 2.3.1.9
   2 Acetyl-CoA ⇌ Acetoacetyl-CoA + CoA  (cytosol)
   Genes: ACAT2

2. Acetyl-CoA C-acetyltransferase (ACACT1r_copy2), EC 2.3.1.9
   2 Acetyl-CoA ⇌ Acetoacetyl-CoA + CoA  (cytosol)
   Genes: ACAT2

3. Hydroxymethylglutaryl-CoA lyase (HMGLm), EC 4.1.3.4
   Hydroxymethylglutaryl CoA C27H39N7O20P3S → Acetoacetate + Acetyl-CoA  (mitochondria)
   Genes: HMGCL